A KEGG organism pathway
Organism: Ammonifex degensii (Prokaryotes > Bacteria > Clostridia > Ammonifex)
Projected from a reference pathway through KEGG orthologs, so not all of it need apply to this organism.

## Reaction sequence 1
1) alpha-D-Glucose => alpha-D-Glucose 6-phosphate. ATP + alpha-D-Glucose <=> ADP + alpha-D-Glucose 6-phosphate (R01786, EC 2.7.1.2). Catalysed by glucokinase: Adeg_1821.
2) alpha-D-Glucose 6-phosphate <=> D-Fructose 6-phosphate (R13199, EC 5.3.1.9). Catalysed by glucose-6-phosphate isomerase: Adeg_1622.
3) D-Fructose 6-phosphate => D-Fructose 1,6-bisphosphate. ATP + D-Fructose 6-phosphate <=> ADP + D-Fructose 1,6-bisphosphate (R00756, EC 2.7.1.11). Catalysed by 6-phosphofructokinase 1: Adeg_0439; ATP-dependent phosphofructokinase / diphosphate-dependent phosphofructokinase: Adeg_1234.
4) D-Fructose 1,6-bisphosphate <=> Glycerone phosphate + D-Glyceraldehyde 3-phosphate (R01068, EC 4.1.2.13). Catalysed by fructose 1,6-bisphosphate aldolase/phosphatase: Adeg_0665, Adeg_1859; fructose-bisphosphate aldolase, class II: Adeg_0056.
5) Glycerone phosphate <=> D-Glyceraldehyde 3-phosphate. D-Glyceraldehyde 3-phosphate <=> Glycerone phosphate (R01015, EC 5.3.1.1). Catalysed by triosephosphate isomerase (TIM): Adeg_1615.
6) D-Glyceraldehyde 3-phosphate <=> 3-Phospho-D-glyceroyl phosphate. D-Glyceraldehyde 3-phosphate + Orthophosphate + NAD+ <=> 3-Phospho-D-glyceroyl phosphate + NADH + H+ (R01061, EC 1.2.1.12). Catalysed by glyceraldehyde 3-phosphate dehydrogenase (phosphorylating): Adeg_1617, Adeg_1711, Adeg_1857.
7) 3-Phospho-D-glyceroyl phosphate <=> 3-Phospho-D-glycerate. ATP + 3-Phospho-D-glycerate <=> ADP + 3-Phospho-D-glyceroyl phosphate (R01512, EC 2.7.2.3). Catalysed by phosphoglycerate kinase: Adeg_1616.
8) 3-Phospho-D-glycerate <=> 2-Phospho-D-glycerate. 2-Phospho-D-glycerate <=> 3-Phospho-D-glycerate (R01518, EC 5.4.2.12). Catalysed by 2,3-bisphosphoglycerate-independent phosphoglycerate mutase: Adeg_0182, Adeg_1600.
9) 2-Phospho-D-glycerate <=> Phosphoenolpyruvate. 2-Phospho-D-glycerate <=> Phosphoenolpyruvate + H2O (R00658, EC 4.2.1.11). Catalysed by enolase 1/2/3: Adeg_1614.
10) Phosphoenolpyruvate => Pyruvate. ATP + Pyruvate <=> ADP + Phosphoenolpyruvate (R00200, EC 2.7.1.40). Catalysed by pyruvate kinase: Adeg_0440.

## Reaction sequence 2
1) CO2 <=> CO. CO + H2O + 2 Oxidized ferredoxin <=> CO2 + 2 Reduced ferredoxin + 2 H+ (R07157, EC 1.2.7.4). Catalysed by anaerobic carbon-monoxide dehydrogenase catalytic subunit: Adeg_0335.
2) From the substrate of step 1: CO2 => Formate. Formate + NADP+ <=> CO2 + NADPH + H+ (R00134, EC 1.17.1.10). Catalysed by formate dehydrogenase (NADP+) alpha subunit: Adeg_0156, Adeg_0334.
3) Formate + Tetrahydrofolate => 10-Formyltetrahydrofolate. Tetrahydrofolate + Formate + ATP <=> ADP + Orthophosphate + 10-Formyltetrahydrofolate (R00943, EC 6.3.4.3). Catalysed by formate--tetrahydrofolate ligase: Adeg_2057.
4) 10-Formyltetrahydrofolate => 5,10-Methenyltetrahydrofolate. 5,10-Methenyltetrahydrofolate + H2O <=> 10-Formyltetrahydrofolate + H+ (R01655, EC 3.5.4.9). Catalysed by methylenetetrahydrofolate dehydrogenase (NADP+) / methenyltetrahydrofolate cyclohydrolase: Adeg_1278; methenyltetrahydrofolate cyclohydrolase: Adeg_1277.
5) 5,10-Methenyltetrahydrofolate => 5,10-Methylenetetrahydrofolate. 5,10-Methylenetetrahydrofolate + NADP+ <=> 5,10-Methenyltetrahydrofolate + NADPH (R01220, EC 1.5.1.5). Catalysed by methylenetetrahydrofolate dehydrogenase (NADP+) / methenyltetrahydrofolate cyclohydrolase: Adeg_1278.
6) 5,10-Methylenetetrahydrofolate => 5-Methyltetrahydrofolate. 5-Methyltetrahydrofolate + NAD+ <=> 5,10-Methylenetetrahydrofolate + NADH + H+ (R07168, EC 1.5.1.54). Catalysed by methylenetetrahydrofolate reductase (NADH): Adeg_0345.
7) CO + 5-Methyltetrahydrofolate => Tetrahydrofolate + Acetyl-CoA. 5-Methyltetrahydrofolate + Co(I) corrinoid protein + H+ <=> Methyl-Co(III) corrinoid protein + Tetrahydrofolate (R02289, EC 2.1.1.258). Catalysed by 5-methyltetrahydrofolate corrinoid/iron sulfur protein methyltransferase: Adeg_0341. Then: Acetyl-CoA + Co(I) corrinoid protein + H+ <=> CO + Methyl-Co(III) corrinoid protein + CoA (R08433, EC 2.3.1.169). Catalysed by acetyl-CoA synthase: Adeg_0336. Alternatively: Tetrahydrofolate + Acetyl-CoA <=> 5-Methyltetrahydrofolate + CoA + CO (R10243, EC 2.1.1.258, 2.3.1.169). Catalysed by acetyl-CoA decarbonylase/synthase, CODH/ACS complex subunit delta: Adeg_0340; acetyl-CoA decarbonylase/synthase, CODH/ACS complex subunit gamma: Adeg_0337; acetyl-CoA synthase: Adeg_0336; 5-methyltetrahydrofolate corrinoid/iron sulfur protein methyltransferase: Adeg_0341.

## Reaction sequence 3
1) D-Fructose 6-phosphate + D-Glyceraldehyde 3-phosphate <=> D-Erythrose 4-phosphate + D-Xylulose 5-phosphate (R01067, EC 2.2.1.1). Catalysed by transketolase: Adeg_0469, Adeg_0470, Adeg_1860, Adeg_1861.
2) D-Erythrose 4-phosphate + D-Fructose 6-phosphate <=> Sedoheptulose 7-phosphate + D-Glyceraldehyde 3-phosphate. Sedoheptulose 7-phosphate + D-Glyceraldehyde 3-phosphate <=> D-Erythrose 4-phosphate + D-Fructose 6-phosphate (R08575, EC 2.2.1.2). Catalysed by transaldolase: Adeg_0057, Adeg_1864.
3) Sedoheptulose 7-phosphate + D-Glyceraldehyde 3-phosphate <=> D-Ribose 5-phosphate + D-Xylulose 5-phosphate (R01641, EC 2.2.1.1). Catalysed by transketolase: Adeg_0469, Adeg_0470, Adeg_1860, Adeg_1861.
4) D-Xylulose 5-phosphate <=> D-Ribulose 5-phosphate. D-Ribulose 5-phosphate <=> D-Xylulose 5-phosphate (R01529, EC 5.1.3.1). Catalysed by ribulose-phosphate 3-epimerase: Adeg_1309, Adeg_1858.
5) D-Ribulose 5-phosphate <=> D-Ribose 5-phosphate. D-Ribose 5-phosphate <=> D-Ribulose 5-phosphate (R01056, EC 5.3.1.6). Catalysed by ribose 5-phosphate isomerase B: Adeg_0070.

## Reaction sequence 4
1) L-Serine => O-Acetyl-L-serine. L-Serine + Acetyl-CoA <=> O-Acetyl-L-serine + CoA (R00586, EC 2.3.1.30). Catalysed by serine O-acetyltransferase: Adeg_0402.
2) O-Acetyl-L-serine + Hydrogen sulfide => L-Cysteine. O-Acetyl-L-serine + Hydrogen sulfide <=> L-Cysteine + Acetate (R00897, EC 2.5.1.47). Catalysed by cysteine synthase: Adeg_0162.

## Reaction sequence 5 (genes listed for only part of it)
1) CO2 + D-Ribulose 1,5-bisphosphate => 3-Phospho-D-glycerate. D-Ribulose 1,5-bisphosphate + CO2 + H2O <=> 2 3-Phospho-D-glycerate (R00024, EC 4.1.1.39). Catalysed by ribulose-bisphosphate carboxylase large chain: Adeg_1863.
2) 3-Phospho-D-glycerate <=> 3-Phospho-D-glyceroyl phosphate. Reaction R01512 (Adeg_1616), as in step 7 of reaction sequence 1.
3) 3-Phospho-D-glyceroyl phosphate <=> D-Glyceraldehyde 3-phosphate. Reaction R01061 (Adeg_1617, Adeg_1711, Adeg_1857), as in step 6 of reaction sequence 1.
4) D-Glyceraldehyde 3-phosphate <=> Glycerone phosphate. Reaction R01015 (Adeg_1615), as in step 5 of reaction sequence 1.
5) D-Glyceraldehyde 3-phosphate + Glycerone phosphate <=> D-Fructose 1,6-bisphosphate. Reaction R01068 (Adeg_0665, Adeg_1859, Adeg_0056), as in step 4 of reaction sequence 1.
6) D-Fructose 1,6-bisphosphate => D-Fructose 6-phosphate. D-Fructose 1,6-bisphosphate + H2O <=> D-Fructose 6-phosphate + Orthophosphate (R00762, EC 3.1.3.11). Catalysed by fructose 1,6-bisphosphate aldolase/phosphatase: Adeg_0665, Adeg_1859.
7) D-Fructose 6-phosphate + D-Glyceraldehyde 3-phosphate <=> D-Erythrose 4-phosphate + D-Xylulose 5-phosphate. Reaction R01067 (Adeg_0469, Adeg_0470, Adeg_1860, Adeg_1861), as in step 1 of reaction sequence 3.
8) D-Erythrose 4-phosphate + Glycerone phosphate => Sedoheptulose 1,7-bisphosphate. Sedoheptulose 1,7-bisphosphate <=> Glycerone phosphate + D-Erythrose 4-phosphate (R01829, EC 4.1.2.13). Catalysed by fructose-bisphosphate aldolase, class II: Adeg_0056.
9) From the product of step 7: D-Erythrose 4-phosphate + D-Fructose 6-phosphate <=> Sedoheptulose 7-phosphate + D-Glyceraldehyde 3-phosphate. Reaction R08575 (Adeg_0057, Adeg_1864), as in step 2 of reaction sequence 3.
10) From the product of step 8: Sedoheptulose 1,7-bisphosphate => Sedoheptulose 7-phosphate. Reaction R01845. No gene is listed for this step.
11) Sedoheptulose 7-phosphate + D-Glyceraldehyde 3-phosphate <=> D-Ribose 5-phosphate + D-Xylulose 5-phosphate. Reaction R01641 (Adeg_0469, Adeg_0470, Adeg_1860, Adeg_1861), as in step 3 of reaction sequence 3.
12) D-Ribose 5-phosphate <=> D-Ribulose 5-phosphate. Reaction R01056 (Adeg_0070), as in step 5 of reaction sequence 3.
13) From the product of step 11: D-Xylulose 5-phosphate <=> D-Ribulose 5-phosphate. Reaction R01529 (Adeg_1309, Adeg_1858), as in step 4 of reaction sequence 3.
14) D-Ribulose 5-phosphate => D-Ribulose 1,5-bisphosphate. ATP + D-Ribulose 5-phosphate <=> ADP + D-Ribulose 1,5-bisphosphate (R01523, EC 2.7.1.19). Catalysed by phosphoribulokinase: Adeg_1862.

## Reaction sequence 6 (genes listed for only part of it)
1) 3-Phospho-D-glycerate => 3-Phosphonooxypyruvate. 3-Phospho-D-glycerate + NAD+ <=> 3-Phosphonooxypyruvate + NADH + H+ (R01513, EC 1.1.1.95). Catalysed by D-3-phosphoglycerate dehydrogenase / 2-oxoglutarate reductase: Adeg_0010.
2) 3-Phosphonooxypyruvate => O-Phospho-L-serine. Reaction R04173. No gene is listed for this step.
3) O-Phospho-L-serine => L-Serine. O-Phospho-L-serine + H2O <=> L-Serine + Orthophosphate (R00582, EC 3.1.3.3). Catalysed by phosphoserine phosphatase: Adeg_1212; phosphoserine phosphatase: Adeg_1465.

## Further reactions
  Acetyl-CoA => Malonyl-CoA. ATP + Acetyl-CoA + HCO3- <=> ADP + Orthophosphate + Malonyl-CoA (R00742, EC 6.4.1.2). Catalysed by acetyl-CoA carboxylase, biotin carboxylase subunit: Adeg_1283; acetyl-CoA carboxylase carboxyl transferase subunit alpha: Adeg_0438.
  Fumarate <=> (S)-Malate. (S)-Malate <=> Fumarate + H2O (R01082, EC 4.2.1.2). Catalysed by fumarate hydratase subunit alpha: Adeg_0301; fumarate hydratase subunit beta: Adeg_0303.
  Acetyl-CoA <=> Pyruvate. 2 Reduced ferredoxin + Acetyl-CoA + CO2 + 2 H+ <=> 2 Oxidized ferredoxin + Pyruvate + CoA (R01196, EC 1.2.7.11). Catalysed by 2-oxoglutarate/2-oxoacid ferredoxin oxidoreductase subunit alpha: Adeg_1385, Adeg_2125; 2-oxoglutarate/2-oxoacid ferredoxin oxidoreductase subunit beta: Adeg_1384, Adeg_2124.
  Pyruvate => Phosphoenolpyruvate. ATP + Pyruvate + H2O <=> AMP + Phosphoenolpyruvate + Orthophosphate (R00199, EC 2.7.9.2). Catalysed by pyruvate, water dikinase: Adeg_1730.
  Succinyl-CoA <=> 2-Oxoglutarate. 2 Reduced ferredoxin + Succinyl-CoA + CO2 + 2 H+ <=> 2 Oxidized ferredoxin + 2-Oxoglutarate + CoA (R01197, EC 1.2.7.11, 1.2.7.3). Catalysed by 2-oxoglutarate/2-oxoacid ferredoxin oxidoreductase subunit alpha: Adeg_1385, Adeg_2125; 2-oxoglutarate/2-oxoacid ferredoxin oxidoreductase subunit beta: Adeg_1384, Adeg_2124; 2-oxoglutarate ferredoxin oxidoreductase subunit delta: Adeg_1386, Adeg_2122; 2-oxoglutarate ferredoxin oxidoreductase subunit gamma: Adeg_1383, Adeg_2123.
  D-Ribulose 1,5-bisphosphate => 2-Phosphoglycolate + 3-Phospho-D-glycerate. D-Ribulose 1,5-bisphosphate + Oxygen <=> 3-Phospho-D-glycerate + 2-Phosphoglycolate (R03140, EC 4.1.1.39). Catalysed by ribulose-bisphosphate carboxylase large chain: Adeg_1863.
  Glycine => L-Serine. 5,10-Methylenetetrahydrofolate + Glycine + H2O <=> Tetrahydrofolate + L-Serine (R00945, EC 2.1.2.1). Catalysed by glycine hydroxymethyltransferase: Adeg_0071.
  (S)-Malate <=> Pyruvate. (S)-Malate + NAD+ <=> Pyruvate + CO2 + NADH + H+ (R00214, EC 1.1.1.38). Catalysed by malate dehydrogenase (oxaloacetate-decarboxylating): Adeg_0169.
  CO2 <=> Formylmethanofuran. Formylmethanofuran + 2 Oxidized ferredoxin + H2O <=> Methanofuran + 2 Reduced ferredoxin + CO2 + 2 H+ (R03015, EC 1.2.7.12). Catalysed by formylmethanofuran dehydrogenase subunit E: Adeg_1196.
  Coenzyme M 7-mercaptoheptanoylthreonine-phosphate heterodisulfide => Coenzyme B + Coenzyme M. Coenzyme B + Coenzyme M + 2 Oxidized ferredoxin <=> Coenzyme M 7-mercaptoheptanoylthreonine-phosphate heterodisulfide + 2 Reduced ferredoxin + 2 H+ (R11931, EC 1.8.7.3). Catalysed by heterodisulfide reductase subunit A2: Adeg_0342, Adeg_0909, Adeg_1001, Adeg_1333, Adeg_1425, Adeg_1885; heterodisulfide reductase subunit B2: Adeg_1334; heterodisulfide reductase subunit C2: Adeg_1335.
  Coenzyme M 7-mercaptoheptanoylthreonine-phosphate heterodisulfide => Coenzyme B + Coenzyme M. Coenzyme B + Coenzyme M + 2 Coenzyme F420 + 2 Reduced ferredoxin + 2 H+ <=> Coenzyme M 7-mercaptoheptanoylthreonine-phosphate heterodisulfide + 2 Reduced coenzyme F420 + 2 Oxidized ferredoxin (R11928, EC 1.8.98.4). Catalysed by heterodisulfide reductase subunit A2: Adeg_0342, Adeg_0909, Adeg_1001, Adeg_1333, Adeg_1425, Adeg_1885; heterodisulfide reductase subunit B2: Adeg_1334; heterodisulfide reductase subunit C2: Adeg_1335.
  Coenzyme M 7-mercaptoheptanoylthreonine-phosphate heterodisulfide => Coenzyme B + Coenzyme M. Coenzyme B + Coenzyme M + 2 Reduced ferredoxin + 2 H+ <=> Coenzyme M 7-mercaptoheptanoylthreonine-phosphate heterodisulfide + 2 Oxidized ferredoxin + 2 Hydrogen (R11943, EC 1.8.98.5). Catalysed by heterodisulfide reductase subunit A2: Adeg_0342, Adeg_0909, Adeg_1001, Adeg_1333, Adeg_1425, Adeg_1885; heterodisulfide reductase subunit B2: Adeg_1334; heterodisulfide reductase subunit C2: Adeg_1335; F420-non-reducing hydrogenase large subunit: Adeg_2013; F420-non-reducing hydrogenase iron-sulfur subunit: Adeg_0343, Adeg_0907, Adeg_1003, Adeg_1332, Adeg_2015; F420-non-reducing hydrogenase small subunit: Adeg_2014.
  Coenzyme M 7-mercaptoheptanoylthreonine-phosphate heterodisulfide => Coenzyme B + Coenzyme M. Coenzyme B + Coenzyme M + 2 Reduced ferredoxin + 2 CO2 + 2 H+ <=> Coenzyme M 7-mercaptoheptanoylthreonine-phosphate heterodisulfide + 2 Oxidized ferredoxin + 2 Formate (R11944, EC 1.8.98.6). Catalysed by heterodisulfide reductase subunit A2: Adeg_0342, Adeg_0909, Adeg_1001, Adeg_1333, Adeg_1425, Adeg_1885; heterodisulfide reductase subunit B2: Adeg_1334; heterodisulfide reductase subunit C2: Adeg_1335; F420-non-reducing hydrogenase iron-sulfur subunit: Adeg_0343, Adeg_0907, Adeg_1003, Adeg_1332, Adeg_2015.
  Acetate => Acetyl-CoA. ATP + Acetate + CoA <=> AMP + Diphosphate + Acetyl-CoA (R00235, EC 6.2.1.1). Catalysed by acetyl-CoA synthetase: Adeg_1846, Adeg_1852, Adeg_1854.
  Acetyl-CoA => 5-Methyl-5,6,7,8-tetrahydromethanopterin. Acetyl-CoA + 5,6,7,8-Tetrahydromethanopterin <=> CoA + 5-Methyl-5,6,7,8-tetrahydromethanopterin + CO (R09096). Catalysed by acetyl-CoA decarbonylase/synthase, CODH/ACS complex subunit delta: Adeg_0340; acetyl-CoA decarbonylase/synthase, CODH/ACS complex subunit gamma: Adeg_0337.
  Isocitrate <=> 2-Oxoglutarate. Isocitrate + NAD+ <=> 2-Oxoglutarate + CO2 + NADH + H+ (R00709, EC 1.1.1.41). Catalysed by isocitrate dehydrogenase (NAD+): Adeg_1102.
  CO => Acetyl-CoA. Acetyl-CoA + Tetrahydrosarcinapterin <=> CoA + 5-Methyl-H4SPT + CO (R10219). Catalysed by acetyl-CoA decarbonylase/synthase, CODH/ACS complex subunit delta: Adeg_0340; acetyl-CoA decarbonylase/synthase, CODH/ACS complex subunit gamma: Adeg_0337.
  D-Ribose 5-phosphate <=> 5-Phospho-alpha-D-ribose 1-diphosphate. ATP + D-Ribose 5-phosphate <=> AMP + 5-Phospho-alpha-D-ribose 1-diphosphate (R01049, EC 2.7.6.1). Catalysed by ribose-phosphate pyrophosphokinase: Adeg_2078.
  D-Glyceraldehyde => D-Glycerate. D-Glyceraldehyde + H2O + Oxidized ferredoxin <=> D-Glycerate + H+ + Reduced ferredoxin (R08571, EC 1.2.7.5). Catalysed by aldehyde:ferredoxin oxidoreductase: Adeg_1006, Adeg_1743.
  alpha-D-Glucose 6-phosphate <=> beta-D-Fructose 6-phosphate (R02740, EC 5.3.1.9). Catalysed by glucose-6-phosphate isomerase: Adeg_1622.
  Formylmethanofuran => Formate. Formylmethanofuran + H2O <=> Formate + Methanofuran (R08060, EC 1.2.7.12). Catalysed by formylmethanofuran dehydrogenase subunit E: Adeg_1196.
  Formate => CO2. Formate + NAD+ <=> H+ + CO2 + NADH (R00519, EC 1.17.1.9). Catalysed by formate dehydrogenase major subunit: Adeg_0282, Adeg_0283; formate dehydrogenase iron-sulfur subunit: Adeg_0284, Adeg_0291, Adeg_1199; formate dehydrogenase subunit gamma: Adeg_1427.

The pathway described above: Carbon metabolism - Ammonifex degensii
KEGG pathway adg01200
Class: Pathway map

## Modules complete in this genome
  Cysteine biosynthesis, serine => cysteine (M00021)
  Glycolysis, core module involving three-carbon compounds (M00002)
  PRPP biosynthesis, ribose-5P => PRPP (M00005)
  Glycolysis (Embden-Meyerhof pathway), glucose => pyruvate (M00001)
  Reductive acetyl-CoA pathway (Wood-Ljungdahl pathway) (M00377)
  Pentose phosphate pathway, non-oxidative phase, fructose-6P => ribose-5P (M00007)
